AGORA2 Salmonella enterica subsp enterica serovar Enteritidis str 18569: Vitamin B6 metabolism
Organism: Salmonella enterica subsp enterica serovar Enteritidis str 18569
15 reactions and 20 genes.

- D-Erythrose 4-phosphate + H2O + NAD+ ⇌ 4-Phospho-D-erythronate + 2 H+ + NADH in the cytosol. Erythrose 4-phosphate dehydrogenase (EC 1.2.1.72), encoded by SEE18569_RS09865 or (SEE18569_RS03825 or WP_000218333.1).
- 4-Phospho-D-erythronate + NAD+ ⇌ H+ + NADH + 2-Oxo-3-hydroxy-4-phosphobutanoate in the cytosol. Erythronate 4-phosphate (4per) dehydrogenase (EC 1.1.1.290), encoded by 696867.3.1763_3.peg.
- L-glutamate + 2-Oxo-3-hydroxy-4-phosphobutanoate ⇌ 2-Oxoglutarate + O-Phospho-4-hydroxy-L-threonine in the cytosol. O-Phospho-4-hydroxy-L-threonine:2-oxoglutarate aminotransferase (EC 2.6.1.52), encoded by 696867.3.2056.peg.
- H2O + O-Phospho-4-hydroxy-L-threonine → 4-Hydroxy-L-threonine + phosphate in the cytosol. 4-Hydroxy-L-threonine synthase (EC 4.2.3.1), encoded by SEE18569_RS18970 or WP_000781109.1.
- NAD+ + O-Phospho-4-hydroxy-L-threonine ⇌ 2-Amino-3-oxo-4-phosphonooxybutyrate + H+ + NADH in the cytosol. NAD-dependent threonine 4-phosphate dehydrogenase (EC 1.1.1.262), encoded by 696867.3.684_6.peg.
- 2-Amino-3-oxo-4-phosphonooxybutyrate + H+ → 3-Amino-2-oxopropyl phosphate + CO2 in the cytosol. 4-hydroxythreonine-4-phosphate dehydrogenase (EC 1.1.1.262), encoded by SEE18569_RS18140 or SEE18569_RS18520.
- 3-Amino-2-oxopropyl phosphate + 1-deoxy-D-xylulose 5-phosphate → 2 H2O + H+ + Pyridoxine 5-phosphate + phosphate in the cytosol. pyridoxine 5-phosphate synthase (EC 2.6.99.2), encoded by 696867.3.4594.peg.
- O2 + Pyridoxine 5-phosphate → Hydrogen peroxide + Pyridoxal 5-phosphate in the cytosol. Pyridoxine 5-Phosphate Oxidase (EC 1.4.3.5), encoded by 696867.3.3498.peg.
- H2O + Pyridoxal 5-phosphate → phosphate + Pyridoxal in the cytosol. Pyridoxal 5-Phosphate Phosphatase (EC 3.1.3.74), encoded by 696867.3.2210_16.peg.
- ATP + Pyridoxal → ADP + H+ + Pyridoxal 5-phosphate in the cytosol. Pyridoxal Kinase (EC 2.7.1.35), encoded by 696867.3.3496_11.peg or 696867.3.3917_11.peg.
- NAD+ + Pyridoxine 5-phosphate → H+ + NADH + Pyridoxal 5-phosphate in the cytosol. pyridoxine 5-phosphate oxidase (anaerboic (EC 1.4.3.5), no gene assigned.
- NAD+ + O-Phospho-4-hydroxy-L-threonine ⇌ 3-Amino-2-oxopropyl phosphate + CO2 + NADH in the cytosol. 4-(phosphonooxy)threonine:NAD oxidoreductase, encoded by SEE18569_RS18520 or SEE18569_RS18140.
- ATP + Pyridoxamine → ADP + H+ + Pyridoxamine 5-phosphate in the cytosol. Pyridoxamine Kinase (EC 2.7.1.35), encoded by (SEE18569_RS06410 or SEE18569_RS10705) or (SEE18569_RS18975 or WP_000241685.1).
- H2O + O2 + Pyridoxamine 5-phosphate → Hydrogen peroxide + Ammonium + Pyridoxal 5-phosphate in the cytosol. Pyridoxamine 5-Phosphate Oxidase (EC 1.4.3.5), encoded by SEE18569_RS10695.
- ATP + Pyridoxine → ADP + H+ + Pyridoxine 5-phosphate in the cytosol. Pyridoxine Kinase (EC 2.7.1.35), encoded by (SEE18569_RS10705 or SEE18569_RS06410) or (WP_000241685.1 or SEE18569_RS18975).

Genes: SEE18569_RS18970, WP_000781109.1, SEE18569_RS18140, SEE18569_RS18520, SEE18569_RS09865, SEE18569_RS03825, WP_000218333.1, 696867.3.2056.peg, 696867.3.3498.peg, 696867.3.4594.peg, 696867.3.1763_3.peg, 696867.3.684_6.peg, SEE18569_RS10695, SEE18569_RS06410, SEE18569_RS10705, SEE18569_RS18975, WP_000241685.1, 696867.3.3496_11.peg, 696867.3.3917_11.peg, 696867.3.2210_16.peg